One subsystem of blankName (saracardoso/Metabolic_Models), a genome-scale metabolic model of Homo sapiens: 62 reactions and 8 genes.

1. MAR00154, EC 3.1.2.2
   H2O + propanoyl-CoA => CoA + H+ + propanoate  (cytosol)
   Genes: ACOT7 or ACOT2 or ACOT9 or BAAT or ACOT4 or ACOT1 or ACOT6
   Evidence: PMID 11013297, 11013297

2. MAR00189, EC 3.1.2.2
   H2O + lauroyl-CoA => CoA + H+ + lauric acid  (cytosol)
   Genes: ACOT7 or ACOT2 or BAAT or ACOT4 or ACOT1 or ACOT6 Closed in the default model.

3. MAR00193, EC 3.1.2.2
   H2O + tridecanoyl-CoA => CoA + H+ + tridecylic acid  (cytosol)
   Genes: ACOT7 or ACOT2 or BAAT or ACOT4 or ACOT1 or ACOT6 Closed in the default model.

4. MAR00197, EC 3.1.2.2
   H2O + myristoyl-CoA => CoA + H+ + myristic acid  (cytosol)
   Genes: ACOT7 or ACOT2 or BAAT or ACOT4 or ACOT1 or ACOT6 Closed in the default model.

5. MAR00201, EC 3.1.2.2
   (9E)-tetradecenoyl-CoA + H2O => (9E)-tetradecenoic acid + CoA + H+  (cytosol)
   Genes: ACOT7 or ACOT2 or BAAT or ACOT4 or ACOT1 or ACOT6 Closed in the default model.

6. MAR00206, EC 3.1.2.2
   (7Z)-tetradecenoyl-CoA + H2O => (7Z)-tetradecenoic acid + CoA + H+  (cytosol)
   Genes: ACOT7 or ACOT2 or BAAT or ACOT4 or ACOT1 or ACOT6 Closed in the default model.

7. MAR00210, EC 3.1.2.2
   5-tetradecenoyl-CoA + H2O => CoA + H+ + physeteric acid  (cytosol)
   Genes: ACOT7 or ACOT2 or BAAT or ACOT4 or ACOT1 or ACOT6 Closed in the default model.

8. MAR00214, EC 3.1.2.2
   H2O + pentadecanoyl-CoA => CoA + H+ + pentadecylic acid  (cytosol)
   Genes: ACOT7 or ACOT2 or BAAT or ACOT4 or ACOT1 or ACOT6 Closed in the default model.

9. MAR00223, EC 3.1.2.2
   H2O + palmitoyl-CoA => CoA + H+ + palmitate  (cytosol)
   Genes: ACOT7 or ACOT2 or BAAT or ACOT4 or ACOT1 or ACOT6 Closed in the default model.

10. MAR00230, EC 3.1.2.2
   H2O + palmitoleoyl-CoA => CoA + H+ + palmitolate  (cytosol)
   Genes: ACOT7 or ACOT2 or BAAT or ACOT4 or ACOT1 or ACOT6 Closed in the default model.

11. MAR00234, EC 3.1.2.2
   7-hexadecenoyl-CoA + H2O => 7-palmitoleic acid + CoA + H+  (cytosol)
   Genes: ACOT7 or ACOT2 or BAAT or ACOT4 or ACOT1 or ACOT6 Closed in the default model.

12. MAR00238, EC 3.1.2.2
   H2O + heptadecanoyl-CoA => CoA + H+ + margaric acid  (cytosol)
   Genes: ACOT7 or ACOT2 or BAAT or ACOT4 or ACOT1 or ACOT6 Closed in the default model.

13. MAR00242, EC 3.1.2.2
   (10Z)-heptadecenoyl-CoA + H2O => (10Z)-heptadecenoic acid + CoA + H+  (cytosol)
   Genes: ACOT7 or ACOT2 or BAAT or ACOT4 or ACOT1 or ACOT6 Closed in the default model.

14. MAR00246, EC 3.1.2.2
   9-heptadecenoyl-CoA + H2O => 9-heptadecylenic acid + CoA + H+  (cytosol)
   Genes: ACOT7 or ACOT2 or BAAT or ACOT4 or ACOT1 or ACOT6 Closed in the default model.

15. MAR00250, EC 3.1.2.2
   H2O + stearoyl-CoA => CoA + H+ + stearate  (cytosol)
   Genes: ACOT7 or ACOT2 or BAAT or ACOT4 or ACOT1 or ACOT6
   Evidence: PMID 10092594, 9153233, 16103133, 16940157, 16103133, 16940157, 10578051, 16103133, 16940157, 16103133, 16940157, 16103133, 16940157, 16940157 Closed in the default model.

16. MAR00256, EC 3.1.2.2
   (13Z)-octadecenoyl-CoA + H2O => (13Z)-octadecenoic acid + CoA + H+  (cytosol)
   Genes: ACOT7 or ACOT2 or BAAT or ACOT4 or ACOT1 or ACOT6 Closed in the default model.

17. MAR00260, EC 3.1.2.2
   cis-vaccenoyl-CoA + H2O => cis-vaccenic acid + CoA + H+  (cytosol)
   Genes: ACOT7 or ACOT2 or BAAT or ACOT4 or ACOT1 or ACOT6 Closed in the default model.

18. MAR00264, EC 3.1.2.2
   H2O + oleoyl-CoA => CoA + H+ + oleate  (cytosol)
   Genes: ACOT7 or ACOT2 or BAAT or ACOT4 or ACOT1 or ACOT6 Closed in the default model.

19. MAR00268, EC 3.1.2.2
   (9E)-octadecenoyl-CoA + H2O => CoA + elaidate + H+  (cytosol)
   Genes: ACOT7 or ACOT2 or BAAT or ACOT4 or ACOT1 or ACOT6 Closed in the default model.

20. MAR00272, EC 3.1.2.2
   (7Z)-octadecenoyl-CoA + H2O => (7Z)-octadecenoic acid + CoA + H+  (cytosol)
   Genes: ACOT7 or ACOT2 or BAAT or ACOT4 or ACOT1 or ACOT6 Closed in the default model.

21. MAR00276, EC 3.1.2.2
   (6Z,9Z)-octadecadienoyl-CoA + H2O => (6Z,9Z)-octadecadienoic acid + CoA + H+  (cytosol)
   Genes: ACOT7 or ACOT2 or BAAT or ACOT4 or ACOT1 or ACOT6 Closed in the default model.

22. MAR00280, EC 3.1.2.2
   H2O + nonadecanoyl-CoA => CoA + H+ + nonadecylic acid  (cytosol)
   Genes: ACOT7 or ACOT2 or BAAT or ACOT4 or ACOT1 or ACOT6 Closed in the default model.

23. MAR00284, EC 3.1.2.2
   eicosanoyl-CoA + H2O => CoA + eicosanoate + H+  (cytosol)
   Genes: ACOT7 or ACOT2 or BAAT or ACOT4 or ACOT1 or ACOT6
   Evidence: PMID 10092594, 9153233, 16103133, 16940157, 16103133, 16940157, 10578051, 16103133, 16940157, 16103133, 16940157, 16103133, 16940157, 16940157 Closed in the default model.

24. MAR00290, EC 3.1.2.2
   (13Z)-eicosenoyl-CoA + H2O => (13Z)-eicosenoic acid + CoA + H+  (cytosol)
   Genes: ACOT7 or ACOT2 or BAAT or ACOT4 or ACOT1 or ACOT6 Closed in the default model.

25. MAR00294, EC 3.1.2.2
   (11Z)-eicosenoyl-CoA + H2O => cis-gondoic acid + CoA + H+  (cytosol)
   Genes: ACOT7 or ACOT2 or BAAT or ACOT4 or ACOT1 or ACOT6 Closed in the default model.

26. MAR00298, EC 3.1.2.2
   9-eicosenoyl-CoA + H2O => 9-eicosenoic acid + CoA + H+  (cytosol)
   Genes: ACOT7 or ACOT2 or BAAT or ACOT4 or ACOT1 or ACOT6 Closed in the default model.

27. MAR00302, EC 3.1.2.2
   (8Z,11Z)-eicosadienoyl-CoA + H2O => 8,11-eicosadienoic acid + CoA + H+  (cytosol)
   Genes: ACOT7 or ACOT2 or BAAT or ACOT4 or ACOT1 or ACOT6 Closed in the default model.

28. MAR00306, EC 3.1.2.2
   (5Z,8Z,11Z)-eicosatrienoyl-CoA + H2O => CoA + H+ + mead acid  (cytosol)
   Genes: ACOT7 or ACOT2 or BAAT or ACOT4 or ACOT1 or ACOT6 Closed in the default model.

29. MAR00310, EC 3.1.2.2
   H2O + heneicosanoyl-CoA => CoA + H+ + henicosanoic acid  (cytosol)
   Genes: ACOT7 or ACOT2 or BAAT or ACOT4 or ACOT1 or ACOT6 Closed in the default model.

30. MAR00314, EC 3.1.2.2
   docosanoyl-CoA + H2O => behenic acid + CoA + H+  (cytosol)
   Genes: ACOT7 or ACOT2 or BAAT or ACOT4 or ACOT1 or ACOT6
   Evidence: PMID 10092594, 9153233, 16103133, 16940157, 16103133, 16940157, 10578051, 16103133, 16940157, 16103133, 16940157, 16103133, 16940157, 16940157 Closed in the default model.

31. MAR00320, EC 3.1.2.2
   (13Z)-docosenoyl-CoA + H2O => cis-erucic acid + CoA + H+  (cytosol)
   Genes: ACOT7 or ACOT2 or BAAT or ACOT4 or ACOT1 or ACOT6 Closed in the default model.

32. MAR00324, EC 3.1.2.2
   (11Z)-docosenoyl-CoA + H2O => cis-cetoleic acid + CoA + H+  (cytosol)
   Genes: ACOT7 or ACOT2 or BAAT or ACOT4 or ACOT1 or ACOT6 Closed in the default model.

33. MAR00328, EC 3.1.2.2
   H2O + tricosanoyl-CoA => CoA + H+ + tricosanoic acid  (cytosol)
   Genes: ACOT7 or ACOT2 or BAAT or ACOT4 or ACOT1 or ACOT6 Closed in the default model.

34. MAR00332, EC 3.1.2.2
   H2O + tetracosanoyl-CoA => CoA + H+ + lignocerate  (cytosol)
   Genes: ACOT7 or ACOT2 or BAAT or ACOT4 or ACOT1 or ACOT6
   Evidence: PMID 10092594, 9153233, 16103133, 16940157, 16103133, 16940157, 10578051, 16103133, 16940157, 16103133, 16940157, 16103133, 16940157, 16940157 Closed in the default model.

35. MAR00338, EC 3.1.2.2
   (15Z)-tetracosenoyl-CoA + H2O => CoA + H+ + nervonic acid  (cytosol)
   Genes: ACOT7 or ACOT2 or BAAT or ACOT4 or ACOT1 or ACOT6 Closed in the default model.

36. MAR00342, EC 3.1.2.2
   H2O + hexacosanoyl-CoA => cerotic acid + CoA + H+  (cytosol)
   Genes: ACOT7 or ACOT2 or BAAT or ACOT4 or ACOT1 or ACOT6 Closed in the default model.

37. MAR00346, EC 3.1.2.2
   H2O + hexacosenoyl-CoA => CoA + H+ + ximenic acid  (cytosol)
   Genes: ACOT7 or ACOT2 or BAAT or ACOT4 or ACOT1 or ACOT6 Closed in the default model.

38. MAR00350, EC 3.1.2.2
   H2O + linolenoyl-CoA => CoA + H+ + linolenate  (cytosol)
   Genes: ACOT7 or ACOT2 or BAAT or ACOT4 or ACOT1 or ACOT6 Closed in the default model.

39. MAR00354, EC 3.1.2.2
   (6Z,9Z,12Z,15Z)-octadecatetraenoyl-CoA + H2O => CoA + H+ + stearidonic acid  (cytosol)
   Genes: ACOT7 or ACOT2 or BAAT or ACOT4 or ACOT1 or ACOT6 Closed in the default model.

40. MAR00358, EC 3.1.2.2
   (8Z,11Z,14Z,17Z)-eicosatetraenoyl-CoA + H2O => CoA + H+ + omega-3-arachidonic acid  (cytosol)
   Genes: ACOT7 or ACOT2 or BAAT or ACOT4 or ACOT1 or ACOT6 Closed in the default model.

41. MAR00362, EC 3.1.2.2
   (5Z,8Z,11Z,14Z,17Z)-eicosapentaenoyl-CoA + H2O => CoA + EPA + H+  (cytosol)
   Genes: ACOT7 or ACOT2 or BAAT or ACOT4 or ACOT1 or ACOT6 Closed in the default model.

42. MAR00366, EC 3.1.2.2
   (7Z,10Z,13Z,16Z,19Z)-docosapentaenoyl-CoA + H2O => CoA + DPA + H+  (cytosol)
   Genes: ACOT7 or ACOT2 or BAAT or ACOT4 or ACOT1 or ACOT6 Closed in the default model.

43. MAR00370, EC 3.1.2.2
   (9Z,12Z,15Z,18Z,21Z)-tetracosapentaenoyl-CoA + H2O => (9Z,12Z,15Z,18Z,21Z)-TPA + CoA + H+  (cytosol)
   Genes: ACOT7 or ACOT2 or BAAT or ACOT4 or ACOT1 or ACOT6 Closed in the default model.

44. MAR00374, EC 3.1.2.2
   (6Z,9Z,12Z,15Z,18Z,21Z)-tetracosahexaenoyl-CoA + H2O => (6Z,9Z,12Z,15Z,18Z,21Z)-THA + CoA + H+  (cytosol)
   Genes: ACOT7 or ACOT2 or BAAT or ACOT4 or ACOT1 or ACOT6 Closed in the default model.

45. MAR00378, EC 3.1.2.2
   (4Z,7Z,10Z,13Z,16Z,19Z)-docosahexaenoyl-CoA + H2O => CoA + DHA + H+  (cytosol)
   Genes: ACOT7 or ACOT2 or BAAT or ACOT4 or ACOT1 or ACOT6 Closed in the default model.

46. MAR00382, EC 3.1.2.2
   (11Z,14Z,17Z)-eicosatrienoyl-CoA + H2O => (11Z,14Z,17Z)-eicosatrienoic acid + CoA + H+  (cytosol)
   Genes: ACOT7 or ACOT2 or BAAT or ACOT4 or ACOT1 or ACOT6 Closed in the default model.

47. MAR00386, EC 3.1.2.2
   13,16,19-docosatrienoyl-CoA + H2O => 13,16,19-docosatrienoic acid + CoA + H+  (cytosol)
   Genes: ACOT7 or ACOT2 or BAAT or ACOT4 or ACOT1 or ACOT6 Closed in the default model.

48. MAR00390, EC 3.1.2.2
   10,13,16,19-docosatetraenoyl-CoA + H2O => 10,13,16,19-docosatetraenoic acid + CoA + H+  (cytosol)
   Genes: ACOT7 or ACOT2 or BAAT or ACOT4 or ACOT1 or ACOT6 Closed in the default model.

49. MAR00394, EC 3.1.2.2
   12,15,18,21-tetracosatetraenoyl-CoA + H2O => 12,15,18,21-tetracosatetraenoic acid + CoA + H+  (cytosol)
   Genes: ACOT7 or ACOT2 or BAAT or ACOT4 or ACOT1 or ACOT6 Closed in the default model.

50. MAR00398, EC 3.1.2.2
   H2O + linoleoyl-CoA => CoA + H+ + linoleate  (cytosol)
   Genes: ACOT7 or ACOT2 or BAAT or ACOT4 or ACOT1 or ACOT6 Closed in the default model.

51. MAR00402, EC 3.1.2.2
   gamma-linolenoyl-CoA + H2O => CoA + gamma-linolenate + H+  (cytosol)
   Genes: ACOT7 or ACOT2 or BAAT or ACOT4 or ACOT1 or ACOT6 Closed in the default model.

52. MAR00406, EC 3.1.2.2
   dihomo-gamma-linolenoyl-CoA + H2O => CoA + dihomo-gamma-linolenate + H+  (cytosol)
   Genes: ACOT7 or ACOT2 or BAAT or ACOT4 or ACOT1 or ACOT6 Closed in the default model.

53. MAR00410, EC 3.1.2.2
   arachidonyl-CoA + H2O => arachidonate + CoA + H+  (cytosol)
   Genes: ACOT7 or ACOT2 or BAAT or ACOT4 or ACOT1 or ACOT6 Closed in the default model.

54. MAR00414, EC 3.1.2.2
   (7Z,10Z,13Z,16Z)-docosatetraenoyl-CoA + H2O => adrenic acid + CoA + H+  (cytosol)
   Genes: ACOT7 or ACOT2 or BAAT or ACOT4 or ACOT1 or ACOT6 Closed in the default model.

55. MAR00418, EC 3.1.2.2
   (9Z,12Z,15Z,18Z)-tetracosatetraenoyl-CoA + H2O => (9Z,12Z,15Z,18Z)-TTA + CoA + H+  (cytosol)
   Genes: ACOT7 or ACOT2 or BAAT or ACOT4 or ACOT1 or ACOT6 Closed in the default model.

56. MAR00422, EC 3.1.2.2
   (6Z,9Z,12Z,15Z,18Z)-tetracosapentaenoyl-CoA + H2O => (6Z,9Z,12Z,15Z,18Z)-TPA + CoA + H+  (cytosol)
   Genes: ACOT7 or ACOT2 or BAAT or ACOT4 or ACOT1 or ACOT6 Closed in the default model.

57. MAR00426, EC 3.1.2.2
   (4Z,7Z,10Z,13Z,16Z)-docosapentaenoyl-CoA + H2O => (4Z,7Z,10Z,13Z,16Z)-DPA + CoA + H+  (cytosol)
   Genes: ACOT7 or ACOT2 or BAAT or ACOT4 or ACOT1 or ACOT6 Closed in the default model.

58. MAR00430, EC 3.1.2.2
   (11Z,14Z)-eicosadienoyl-CoA + H2O => (11Z,14Z)-eicosadienoic acid + CoA + H+  (cytosol)
   Genes: ACOT7 or ACOT2 or BAAT or ACOT4 or ACOT1 or ACOT6 Closed in the default model.

59. MAR00434, EC 3.1.2.2
   (13Z,16Z)-docosadienoyl-CoA + H2O => (13Z,16Z)-docosadienoic acid + CoA + H+  (cytosol)
   Genes: ACOT7 or ACOT2 or BAAT or ACOT4 or ACOT1 or ACOT6 Closed in the default model.

60. MAR00438, EC 3.1.2.2
   10,13,16-docosatrienoyl-CoA + H2O => 10,13,16-docosatriynoic acid + CoA + H+  (cytosol)
   Genes: ACOT7 or ACOT2 or BAAT or ACOT4 or ACOT1 or ACOT6 Closed in the default model.

61. MAR03475, EC 3.1.2.27
   acetyl-CoA + H2O => acetate + CoA + H+  (peroxisome)
   Genes: ACOT8
   Evidence: PMID 10092594, 16756494 Closed in the default model.

62. MAR03477
   formyl-CoA + H2O => CoA + formate + H+  (cytosol)
   Evidence: PMID 9166898

Subsystem: Acyl-CoA hydrolysis